One subsystem of Gut microbiome atlas model msp_0464, a genome-scale metabolic model of [Eubacterium] ramulus 2 (metagenomic species pangenome msp_0464): 8 reactions.
The model file names no subsystems; reactions are grouped by the subsystem or pathway that their identifiers have in BiGG, VMH, KEGG or MetaCyc, so a group may be only a fragment of its pathway.

1. Formamide amidohydrolase, EC 3.5.1.49
   H2O + Formamide => NH3 + Formate  (cytosol)

2. gamma-Amino-gamma-cyanobutanoate aminohydrolase, EC 3.5.5.1
   NH3 + L-Glutamate => 2 H2O + H+ + 4-Amino-4-cyanobutanoic acid  (cytosol)

3. amygdalin beta-glucosidase, EC 3.2.1.117
   H2O + (R)-Amygdalin => D-Glucose + (R)-Prunasin  (cytosol)

4. (R)-Prunasin beta-D-glucohydrolase, EC 3.2.1.118
   H2O + (R)-Prunasin => D-Glucose + Mandelonitrile  (cytosol)

5. alpha-Aminopropiononitrile aminohydrolase, EC 3.5.5.1
   NH3 + Alanine => 2 H2O + H+ + alpha-Aminopropiononitrile  (cytosol)

6. (5-Glutamyl)-peptide:amino-acid 5-glutamyltransferase, EC 2.3.2.2
   L-Glutamate + L-3-Cyanoalanine <=> H2O + gamma-Glutamyl-beta-cyanoalanine  (cytosol)

7. nitrilase, EC 3.5.5.1
   NH3 + L-Alanine => 2 H2O + H+ + alpha-Aminopropiononitrile  (cytosol)

8. gamma-Glutamyl-beta-aminopropiononitrile amidohydrolase, EC 2.3.2.2
   L-Glutamate + 3-Aminopropiononitrile <=> H2O + gamma-Glutamyl-3-aminopropiononitrile  (cytosol)

Subsystem: Cyanoamino acid metabolism